A KEGG organism pathway
Organism: Brucella suis ZW046 (Prokaryotes > Bacteria > Alphaproteobacteria > Brucella)
Genes are placed on KEGG's reference pathway by orthology. The organism may not use every step.

Genes:
- IY72_12740: acetyltransferase [K03818; EC 2.3.1.-]
- IY72_12765: phospho-N-acetylmuramoyl-pentapeptide-transferase [K02851; EC 2.7.8.33, 2.7.8.35]
- IY72_05990: serine acetyltransferase [K00640; EC 2.3.1.30]

This pathway is Exopolysaccharide biosynthesis - Brucella suis ZW046.
KEGG pathway bsg00543
Class: Metabolism > Glycan biosynthesis and metabolism

Extracellular polysaccharides or exopolysaccharides (EPS) are diverse macromolecules synthesized by microorganisms and secreted into the surrounding environment. Major parts of biofilms for bacterial communities are formed by exopolysaccharides, such as colonic acid, alginate, Psl polysaccharide, poly-N-acetyl-glucosamine and vibrio polysaccharide. Other examples of EPSs include amylovoran and stewartan in plant-pathogenic bacteria, as well as industrially used xanthan.
